AGORA2 Campylobacter jejuni subsp jejuni RB922: Vitamin B6 metabolism
Organism: Campylobacter jejuni subsp jejuni RB922
15 reactions and 13 genes.

- 2-(Acetamidomethylene)succinate + 2 Water + proton => Acetate + Carbon dioxide + Ammonium + Succinic semialdehyde in the cytosol. 2-(Acetamidomethylene)succinate amidohydrolase (deaminating,decarboxylating), encoded by WP_002853394.1 or CJMHH2_RS02525.
- D-Erythrose 4-phosphate + Water + Nicotinamide adenine dinucleotide <=> 4-Phospho-D-erythronate + 2 proton + Nicotinamide adenine dinucleotide - reduced in the cytosol. Erythrose 4-phosphate dehydrogenase (EC 1.2.1.72), encoded by CJMHH2_RS09380.
- Glyceraldehyde 3-phosphate + L-glutamine + D-ribulose 5-phosphate(2-) => L-glutamate + 3 Water + proton + hydrogenphosphate + Pyridoxal 5-phosphate in the cytosol. Pyridoxine biosynthesis glutamine amidotransferase (EC 2.4.2.-), no gene assigned.
- L-glutamate + 2-Oxo-3-hydroxy-4-phosphobutanoate <=> 2-Oxoglutarate + O-Phospho-4-hydroxy-L-threonine in the cytosol. O-Phospho-4-hydroxy-L-threonine:2-oxoglutarate aminotransferase (EC 2.6.1.52), encoded by CJMHH2_RS05845.
- Water + O-Phospho-4-hydroxy-L-threonine => 4-Hydroxy-L-threonine + hydrogenphosphate in the cytosol. 4-Hydroxy-L-threonine synthase (EC 4.2.3.1), encoded by WP_002852451.1 or CJMHH2_RS06550.
- Nicotinamide adenine dinucleotide + O-Phospho-4-hydroxy-L-threonine <=> 2-Amino-3-oxo-4-phosphonooxybutyrate + proton + Nicotinamide adenine dinucleotide - reduced in the cytosol. NAD-dependent threonine 4-phosphate dehydrogenase (EC 1.1.1.262), encoded by (CJMHH2_RS00865 or WP_002853162.1) or (CJMHH2_RS00865 or WP_002853162.1).
- 2-Amino-3-oxo-4-phosphonooxybutyrate + proton => 3-Amino-2-oxopropyl phosphate + Carbon dioxide in the cytosol. 4-hydroxythreonine-4-phosphate dehydrogenase (EC 1.1.1.262), encoded by CJMHH2_RS00865 or WP_002853162.1.
- 3-Amino-2-oxopropyl phosphate + 1-deoxy-D-xylulose 5-phosphate => 2 Water + proton + Pyridoxine 5-phosphate + hydrogenphosphate in the cytosol. pyridoxine 5-phosphate synthase (EC 2.6.99.2), encoded by WP_002853163.1 or CJMHH2_RS00860.
- O2 + Pyridoxine 5-phosphate => Hydrogen peroxide + Pyridoxal 5-phosphate in the cytosol. Pyridoxine 5-Phosphate Oxidase (EC 1.4.3.5), encoded by WP_002884826.1.
- Nicotinamide adenine dinucleotide + Pyridoxine 5-phosphate => proton + Nicotinamide adenine dinucleotide - reduced + Pyridoxal 5-phosphate in the cytosol. pyridoxine 5-phosphate oxidase (anaerboic (EC 1.4.3.5), no gene assigned.
- Nicotinamide adenine dinucleotide + O-Phospho-4-hydroxy-L-threonine <=> 3-Amino-2-oxopropyl phosphate + Carbon dioxide + Nicotinamide adenine dinucleotide - reduced in the cytosol. 4-(phosphonooxy)threonine:NAD oxidoreductase, encoded by CJMHH2_RS00865 or WP_002853162.1.
- ATP + Pyridoxamine => ADP + proton + Pyridoxamine 5-phosphate in the cytosol. Pyridoxamine Kinase (EC 2.7.1.35), encoded by CJMHH2_RS03960 or WP_002888538.1.
- Water + O2 + Pyridoxamine 5-phosphate => Hydrogen peroxide + Ammonium + Pyridoxal 5-phosphate in the cytosol. Pyridoxamine 5-Phosphate Oxidase (EC 1.4.3.5), encoded by WP_002884826.1.
- ATP + Pyridoxal => ADP + proton + Pyridoxal 5-phosphate in the cytosol. Pyridoxal Kinase (EC 2.7.1.35), encoded by WP_002888538.1 or CJMHH2_RS03960.
- ATP + Pyridoxine => ADP + proton + Pyridoxine 5-phosphate in the cytosol. Pyridoxine Kinase (EC 2.7.1.35), encoded by CJMHH2_RS03960 or WP_002888538.1.

Genes: WP_002853394.1, CJMHH2_RS02525, WP_002852451.1, CJMHH2_RS06550, CJMHH2_RS00865, WP_002853162.1, CJMHH2_RS09380, CJMHH2_RS05845, WP_002884826.1, WP_002853163.1, CJMHH2_RS00860, CJMHH2_RS03960, WP_002888538.1